Arginine and proline metabolism in an organism or community that the file does not name
Subsystem of gimme_rna_output (diCenzo-GC/Tn-Core), a genome-scale metabolic model of an organism or community that the file does not name. It holds 20 reactions and 24 genes.
The model file names no subsystems; reactions are grouped by the subsystem or pathway that their identifiers have in BiGG, VMH, KEGG or MetaCyc, so a group may be only a fragment of its pathway.

1. L-Arginine carboxy-lyase, EC 4.1.1.19
   H+ + L-Arginine -> CO2 + Agmatine  (cytosol)
   Genes: sma0682 or smc02983
   Note: PROTEIN_ASSOCIATION:(sma0682 or smc02983);KEGG_RID:R00566;PROTEIN_CLASS:4.1.1.19

2. Agmatine amidinohydrolase, EC 3.5.3.11
   H2O + Agmatine -> Putrescine + Urea  (cytosol)
   Genes: smc01967 or smc01802
   Note: PROTEIN_ASSOCIATION:(speB2 or speB);KEGG_RID:R01157;PROTEIN_CLASS:3.5.3.11 Closed in the default model.

3. N2-Acetyl-L-ornithine:2-oxoglutarate aminotransferase, EC 2.6.1.11
   2-Oxoglutarate + N-Acetylornithine <-> L-Glutamate + 2-Acetamido-5-oxopentanoate  (cytosol)
   Genes: smc02138 or smc02413
   Note: PROTEIN_ASSOCIATION:(argD or smc02413);KEGG_RID:R02283;PROTEIN_CLASS:2.6.1.11

4. ATP:L-glutamate 5-phosphotransferase, EC 2.7.2.11
   H+ + ATP + L-Glutamate -> ADP + L-Glutamyl 5-phosphate  (cytosol)
   Genes: smc03252 or smc03776
   Note: PROTEIN_ASSOCIATION:(proB2 or proB1);KEGG_RID:R00239;PROTEIN_CLASS:2.7.2.11 Closed in the default model.

5. L-Glutamate-5-semialdehyde:NADP+ 5-oxidoreductase (phosphorylationg), EC 1.2.1.41
   NADPH + L-Glutamyl 5-phosphate -> NADP + Phosphate + L-Glutamate5-semialdehyde  (cytosol)
   Genes: smc03777
   Note: PROTEIN_ASSOCIATION:proA;KEGG_RID:R03313;PROTEIN_CLASS:1.2.1.41 Closed in the default model.

6. L-Glutamate 5-semialdehyde:NAD+ oxidoreductase, EC 1.2.1.88, 1.5.1.12
   H2O + NAD + L-Glutamate5-semialdehyde -> 2 H+ + NADH + L-Glutamate  (cytosol)
   Genes: smc02181
   Note: PROTEIN_ASSOCIATION:putA;KEGG_RID:R00245;PROTEIN_CLASS:1.5.1.12 Closed in the default model.

7. Acetyl-CoA:L-glutamate N-acetyltransferase, EC 2.3.1.1
   Acetyl-CoA + L-Glutamate -> H+ + CoA + N-Acetyl-L-glutamate  (cytosol)
   Genes: smc02450
   Note: PROTEIN_ASSOCIATION:argJ;KEGG_RID:R00259;PROTEIN_CLASS:2.3.1.1

8. N2-Acetyl-L-ornithine:L-glutamate N-acetyltransferase, EC 2.3.1.35
   L-Glutamate + N-Acetylornithine <-> Ornithine + N-Acetyl-L-glutamate  (cytosol)
   Genes: smc02450
   Note: PROTEIN_ASSOCIATION:argJ;KEGG_RID:R02282;PROTEIN_CLASS:2.3.1.35

9. L-Ornithine carboxy-lyase, EC 4.1.1.17
   H+ + Ornithine -> CO2 + Putrescine  (cytosol)
   Genes: sma0680 or sma0682 or smc02983
   Note: PROTEIN_ASSOCIATION:(sma0680 or sma0682 or smc02983);KEGG_RID:R00670;PROTEIN_CLASS:4.1.1.17

10. L-Ornithine ammonia-lyase(cyclizing), EC 4.3.1.12
   Ornithine -> H+ + L-Proline + NH3  (cytosol)
   Genes: smb21494
   Note: PROTEIN_ASSOCIATION:ocd;KEGG_RID:R00671;PROTEIN_CLASS:4.3.1.12

11. L-Proline:NAD+ 5-oxidoreductase, EC 1.5.1.2
   NAD + L-Proline -> H+ + NADH + 1-Pyrroline-5-carboxylate  (cytosol)
   Genes: smb20003 or smc02677
   Note: PROTEIN_ASSOCIATION:(smb20003 or proC);KEGG_RID:R01248;PROTEIN_CLASS:1.5.1.2 Closed in the default model.

12. Proline dehydrogenase, EC 1.5.99.8
   L-Proline + FAD -> 1-Pyrroline-5-carboxylate + FADH2  (cytosol)
   Genes: smc02181
   Note: PROTEIN_ASSOCIATION:putA;PROTEIN_CLASS:1.5.99.8 Closed in the default model.

13. L-Proline:NADP+ 5-oxidoreductase, EC 1.5.1.2
   NADP + L-Proline -> H+ + NADPH + 1-Pyrroline-5-carboxylate  (cytosol)
   Genes: smb20003 or smc02677
   Note: PROTEIN_ASSOCIATION:(smb20003 or proC);KEGG_RID:R01251;PROTEIN_CLASS:1.5.1.2 Closed in the default model.

14. Carbamoyl-phosphate:L-ornithine carbamoyltransferase, EC 2.1.3.3
   Carbamoylphosphate + Ornithine -> 2 H+ + Phosphate + Citrulline  (cytosol)
   Genes: sma0695 or smc02137
   Note: PROTEIN_ASSOCIATION:(arcB or argF1);KEGG_RID:R01398;PROTEIN_CLASS:2.1.3.3

15. ATP:N-acetyl-L-glutamate 5-phosphotransferase, EC 2.7.2.8
   H+ + ATP + N-Acetyl-L-glutamate <-> ADP + n-acetylglutamyl-phosphate  (cytosol)
   Genes: smc01726
   Note: PROTEIN_ASSOCIATION:argB;KEGG_RID:R02649;PROTEIN_CLASS:2.7.2.8

16. N-Acetyl-L-glutamate-5-semialdehyde:NADP+ 5-oxidoreductase, EC 1.2.1.38
   NADPH + n-acetylglutamyl-phosphate -> NADP + Phosphate + 2-Acetamido-5-oxopentanoate  (cytosol)
   Genes: smc01801
   Note: PROTEIN_ASSOCIATION:argC;KEGG_RID:R03443;PROTEIN_CLASS:1.2.1.38

17. L-glutamate 5-semialdehyde dehydratase (spontaneous)
   L-Glutamate5-semialdehyde -> H+ + H2O + 1-Pyrroline-5-carboxylate  (cytosol)
   Genes: none (spontaneous)
   Note: PROTEIN_ASSOCIATION:Spontaneous;KEGG_RID:R03314

18. L-Arginine iminohydrolase, EC 3.5.3.6
   L-Arginine + H2O -> NH3 + Citrulline  (cytosol)
   Genes: sma0693 or sma1670
   Note: PROTEIN_ASSOCIATION:(arcA1 or arcA2);KEGG_RID:R00552;PROTEIN_CLASS:3.5.3.6 Closed in the default model.

19. L-Arginine amidinohydrolase, EC 3.5.3.1
   L-Arginine + H2O -> Ornithine + Urea  (cytosol)
   Genes: smc03091 or sma1711
   Note: PROTEIN_ASSOCIATION:(argI1 or argI2;KEGG_RID:R00551;PROTEIN_CLASS:3.5.3.1 Closed in the default model.

20. N2-Acetyl-L-ornithine amidohydrolase, EC 3.5.1.14, 3.5.1.16
   H2O + N-Acetylornithine -> Acetate + Ornithine  (cytosol)
   Genes: sma1836
   Note: PROTEIN_ASSOCIATION:argE;KEGG_RID:R00669;PROTEIN_CLASS:3.5.1.14 Closed in the default model.

Genes: sma0682, smc02983, smb20003, smc02677, smc02138, smc02413, smc02181, sma0680, sma0693, sma1670, smc03777, smb21494, smc03252, smc03776, smc02450, smc03091, sma1711, smc01801, sma0695, smc02137, sma1836, smc01726, smc01967, smc01802